S1SBMLmodel (Benjamin-Reyes-S/MitoCore-curation-workflow): Haem Synthesis
Organism: Homo sapiens
10 reactions and 8 genes.

1. ALASm Succinyl-CoA + Glycine --> 5-Aminolevulinate + CoA + CO2, EC 2.3.1.37
   H + Glycine + Succinyl-CoA -> CoA + CO2 + 5-Aminolevulinate  (mitochondrion)
   Genes: ALAS1

2. 5AOPtm 5-Aminolevulinate transport out of mitochondrion
   5-Aminolevulinate [mitochondrion] <-> 5-Aminolevulinate [cytosol]
   Genes: unknown gene

3. PPBNGS 2 5-Aminolevulinate --> Porphobilinogen + 2 H2O, EC 4.2.1.24
   2 5-Aminolevulinate <-> 2 H2O + H + Porphobilinogen  (cytosol)
   Genes: ALAD

4. HMBS 4 Porphobilinogen + H2O --> Hydroxymethylbilane + 4 Ammonia, EC 2.5.1.61
   H2O + 4 Porphobilinogen -> 4 Ammonia + Hydroxymethylbilane  (cytosol)
   Genes: HMBS

5. UPP3S Hydroxymethylbilane --> Uroporphyrinogen III + H2O, EC 4.2.1.75
   Hydroxymethylbilane <-> H2O + Uroporphyrinogen III  (cytosol)
   Genes: UROS

6. UPPDC1 Uroporphyrinogen III --> Coproporphyrinogen III + 4 CO2, EC 4.1.1.37
   4 H + Uroporphyrinogen III -> 4 CO2 + Coproporphyrinogen III  (cytosol)
   Genes: UROD

7. CPPPGO Coproporphyrinogen III + Oxygen --> Protoporphyrinogen IX + 2 CO2 + 2 H2O, EC 1.3.3.3
   Oxygen + 2 H + Coproporphyrinogen III -> 2 H2O + 2 CO2 + Protoporphyrinogen IX  (cytosol)
   Genes: CPOX

8. PPPGOmB MitoCore Protoporphyrinogen IX + 3 Oxygen --> Protoporphyrin + 3 Hydrogen peroxide, EC 1.3.3.4
   3 Oxygen [mitochondrion] + 2 Protoporphyrinogen IX [cytosol] -> 6 H2O [mitochondrion] + 2 Protoporphyrin [mitochondrion]
   Genes: PPOX

9. FCLTm Protoporphyrin + Fe2+ --> Heme + 2 H+, EC 4.99.1.1
   Fe2 + Protoporphyrin -> 2 H + Heme  (mitochondrion)
   Genes: FECH

10. PHEMEtm Heme transport out of mitochondrion
   Heme [mitochondrion] + 1.64 Proton Motive Force [cytosol] + ATP [mitochondrion] -> Heme [cytosol] + 1.64 Proton Motive Force [mitochondrion] + Orthophosphate [mitochondrion] + ADP [mitochondrion] + H [mitochondrion]
   Genes: unknown gene

Genes: ALAS1, ALAD, HMBS, UROS, UROD, CPOX, PPOX, FECH